AGORA2 Clostridium jeddahense JCD: Glyoxylate and dicarboxylate metabolism
Organism: Clostridium jeddahense JCD
8 reactions and 9 genes.

1. Glyoxylate Oxidase (GLXO1)
   glyoxylate + H2O + NAD+ => 2 H+ + NADH + oxalate(2-)  (cytosol)
   Genes: TY09_RS11645

2. Phosphoglycolate Phosphatase (PGLYCP), EC 3.1.3.18
   2-phosphonatoglycolate(3-) + H2O => glycolate + phosphate  (cytosol)
   Genes: TY09_RS01800 or TY09_RS04455 or TY09_RS12760 or TY09_RS03825

3. (R,R)-tartrate carboxy-lyase (D-glycerate-forming), irreversible (TARCGLYLi)
   H+ + L-tartrate => CO2 + D-glycerate  (cytosol)
   Genes: TY09_RS04265 and TY09_RS04265

4. tartronate semialdehyde reductase, NADP (TRSARry), EC 1.1.1.60
   2-Hydroxy-3-oxopropanoate + H+ + NADPH <=> D-glycerate + NADP+  (cytosol)
   Genes: TY09_RS08015

5. L(+)-tartrate dehydratase (TARTD), EC 4.2.1.32
   L-tartrate => H2O + Oxaloacetate  (cytosol)
   Genes: TY09_RS04450 or TY09_RS11045

6. tartrate dehydrogenase (TARTRDH), EC 1.1.1.93
   NAD+ + L-tartrate <=> H+ + NADH + Oxaloglycolate  (cytosol)
   Genes: TY09_RS04265 and TY09_RS04265

7. meso-Tartaric acid:NAD+ oxidoreductase (TARTRDH2), EC 1.1.1.93
   NAD+ + meso-Tartrate <=> H+ + NADH + Oxaloglycolate  (cytosol)
   Genes: TY09_RS04265 and TY09_RS04265

8. tartronate semialdehyde reductase irreversible (TRSAR)
   2-Hydroxy-3-oxopropanoate + H+ + NADH => D-glycerate + NAD+  (cytosol)
   Genes: TY09_RS08015

Genes: TY09_RS11645, TY09_RS01800, TY09_RS04455, TY09_RS12760, TY09_RS03825, TY09_RS04265, TY09_RS04450, TY09_RS11045, TY09_RS08015